# Biosynthesis of secondary metabolites - Halanaeroarchaeum sulfurireducens HSR2 (part 2 of 2)
KEGG pathway hsu01110
Organism: Halanaeroarchaeum sulfurireducens HSR2 (Prokaryotes > Archaea > Methanobacteriota > Halanaeroarchaeum)
Genes are placed on KEGG's reference pathway by orthology. The organism may not use every step.

## Further reactions
Prephytoene diphosphate <=> 15-cis-Phytoene. Prephytoene diphosphate <=> Diphosphate + 15-cis-Phytoene (R04218, EC 2.5.1.32). Catalysed by 15-cis-phytoene synthase: crtB.
D-Ribulose 1,5-bisphosphate <=> 2-Phosphoglycolate + 3-Phospho-D-glycerate. D-Ribulose 1,5-bisphosphate + Oxygen <=> 3-Phospho-D-glycerate + 2-Phosphoglycolate (R03140, EC 4.1.1.39). Catalysed by ribulose-bisphosphate carboxylase large chain: rbcL (HLASF_1219).
2-Phosphoglycolate <=> Glycolate. 2-Phosphoglycolate + H2O <=> Glycolate + Orthophosphate (R01334, EC 3.1.3.18). Catalysed by phosphoglycolate phosphatase: HLASF_1821, HLASF_1846; phosphoglycolate phosphatase: HLASF_1193.
Glyoxylate + L-Glutamate <=> 2-Oxoglutarate + Glycine. Glycine + 2-Oxoglutarate <=> Glyoxylate + L-Glutamate (R00372, EC 2.6.1.44). Catalysed by alanine-glyoxylate transaminase / serine-glyoxylate transaminase / serine-pyruvate transaminase: HLASF_1671.
Glycine <=> L-Serine. 5,10-Methylenetetrahydrofolate + Glycine + H2O <=> Tetrahydrofolate + L-Serine (R00945, EC 2.1.2.1). Catalysed by glycine hydroxymethyltransferase: glyA (HLASF_1391).
L-Serine + Glyoxylate <=> Hydroxypyruvate + Glycine (R00588, EC 2.6.1.45). Catalysed by alanine-glyoxylate transaminase / serine-glyoxylate transaminase / serine-pyruvate transaminase: HLASF_1671.
Glycine <=> Ammonia. Glycine + Tetrahydrofolate + NAD+ <=> 5,10-Methylenetetrahydrofolate + Ammonia + CO2 + NADH + H+ (R01221, EC 1.4.1.27). Catalysed by glycine cleavage system P protein (glycine dehydrogenase) subunit 1: gcvP1 (HLASF_1708); glycine cleavage system P protein (glycine dehydrogenase) subunit 2: gcvP2 (HLASF_1707); dihydrolipoyl dehydrogenase: lpdA2 (HLASF_2033); glycine cleavage system T protein (aminomethyltransferase): gcvT (HLASF_1710); glycine cleavage system H protein: gcvH (HLASF_1709).
4-Hydroxy-3-polyprenylbenzoate <=> 2-Polyprenylphenol. 2-Polyprenylphenol + CO2 <=> 4-Hydroxy-3-polyprenylbenzoate (R04985, EC 4.1.1.98). Catalysed by flavin prenyltransferase: ubiX.
D-Mannose 6-phosphate <=> D-Mannose 1-phosphate (R01818, EC 5.4.2.8). Catalysed by phosphomannomutase / phosphoglucomutase: pmu1 (HLASF_0143).
Indoleglycerol phosphate <=> Indole. Indoleglycerol phosphate <=> Indole + D-Glyceraldehyde 3-phosphate (R02340, EC 4.2.1.20). Catalysed by tryptophan synthase alpha chain: trpA; tryptophan synthase beta chain: trpB1, trpB2.
L-Methionine <=> S-Adenosyl-L-methionine. Orthophosphate + Diphosphate + S-Adenosyl-L-methionine <=> ATP + L-Methionine + H2O (R00177, EC 2.5.1.6). Catalysed by S-adenosylmethionine synthetase: metK (HLASF_1039), mat (HLASF_1586).
Fe-coproporphyrin III <=> Heme. Fe-coproporphyrin III + 2 S-Adenosyl-L-methionine <=> Heme + 2 CO2 + 2 5'-Deoxyadenosine + 2 L-Methionine (R12002, EC 1.3.98.6). Catalysed by AdoMet-dependent heme synthase: HLASF_0169.
Fe-coproporphyrin III <=> Heme. Fe-coproporphyrin III + 2 Hydrogen peroxide <=> Heme + 2 CO2 + 4 H2O (R11522, EC 1.3.98.5). Catalysed by hydrogen peroxide-dependent heme synthase: HLASF_1969.
L-Arogenate <=> L-Phenylalanine. L-Arogenate <=> L-Phenylalanine + H2O + CO2 (R00691, EC 4.2.1.51). Catalysed by prephenate dehydratase: pheA.
trans,trans-Farnesyl diphosphate <=> di-trans,poly-cis-Undecaprenyl diphosphate. trans,trans-Farnesyl diphosphate + 8 Isopentenyl diphosphate <=> di-trans,poly-cis-Undecaprenyl diphosphate + 8 Diphosphate (R06447, EC 2.5.1.31). Catalysed by undecaprenyl diphosphate synthase: uppS2 (HLASF_1851).
Farnesylcysteine <=> 2-trans,6-trans-Farnesal. Farnesylcysteine + Oxygen + H2O <=> 2-trans,6-trans-Farnesal + L-Cysteine + Hydrogen peroxide (R09562, EC 1.8.3.5, 1.8.3.6). Catalysed by prenylcysteine oxidase / farnesylcysteine lyase: HLASF_1152.
Acetyl-CoA <=> Malonyl-CoA. ATP + Acetyl-CoA + HCO3- <=> ADP + Orthophosphate + Malonyl-CoA (R00742, EC 6.4.1.2). Catalysed by acetyl-CoA/propionyl-CoA/long-chain acyl-CoA carboxylase, biotin carboxylase, biotin carboxyl carrier protein: accC (HLASF_1696); acetyl-CoA/propionyl-CoA carboxylase carboxyl transferase subunit: accD (HLASF_1698).
Acetate <=> Acetyl-CoA. ATP + Acetate + CoA <=> AMP + Diphosphate + Acetyl-CoA (R00235, EC 6.2.1.1). Catalysed by acetyl-CoA synthetase: acs1 (HLASF_0398), acs2 (HLASF_0400).
Malonyl-CoA <=> Dodecanoyl-[acyl-carrier protein]. Malonyl-CoA + Acetyl-CoA <=> Dodecanoyl-[acyl-carrier protein] (R11671). Catalysed by 3-oxoacyl-[acyl-carrier protein] reductase: fabG1 (HLASF_0376), fabG2 (HLASF_1026), fabG3 (HLASF_1558), HLASF_2087.
L-Aspartate <=> Oxaloacetate. L-Aspartate + 2-Oxoglutarate <=> Oxaloacetate + L-Glutamate (R00355, EC 2.6.1.1). Catalysed by aspartate aminotransferase: aspC3, aspC4.
Glycerone phosphate <=> sn-Glycerol 1-phosphate. sn-Glycerol 1-phosphate + NAD+ <=> Glycerone phosphate + NADH + H+ (R05679, EC 1.1.1.261). Catalysed by glycerol-1-phosphate dehydrogenase [NAD(P)+]: egsA (HLASF_0700).
sn-Glycerol 1-phosphate <=> 3-(O-Geranylgeranyl)-sn-glycerol 1-phosphate. Geranylgeranyl diphosphate + sn-Glycerol 1-phosphate <=> Diphosphate + 3-(O-Geranylgeranyl)-sn-glycerol 1-phosphate (R04158, EC 2.5.1.41). Catalysed by phosphoglycerol geranylgeranyltransferase: HLASF_0583.
3-(O-Geranylgeranyl)-sn-glycerol 1-phosphate <=> 2,3-Bis-(O-geranylgeranyl)-sn-glycerol 1-phosphate. Geranylgeranyl diphosphate + 3-(O-Geranylgeranyl)-sn-glycerol 1-phosphate <=> Diphosphate + 2,3-Bis-(O-geranylgeranyl)-sn-glycerol 1-phosphate (R04520, EC 2.5.1.42). Catalysed by geranylgeranylglycerol-phosphate geranylgeranyltransferase: HLASF_1077.
2,3-Bis-(O-geranylgeranyl)-sn-glycerol 1-phosphate <=> CDP-2,3-bis-(O-geranylgeranyl)-sn-glycerol. CTP + 2,3-Bis-(O-geranylgeranyl)-sn-glycerol 1-phosphate <=> Diphosphate + CDP-2,3-bis-(O-geranylgeranyl)-sn-glycerol (R08966, EC 2.7.7.67). Catalysed by CDP-2,3-bis-(O-geranylgeranyl)-sn-glycerol synthase: HLASF_0224.
CDP-2,3-bis-(O-geranylgeranyl)-sn-glycerol <=> 2,3-Bis-(O-geranylgeranyl)-sn-glycero-1-phospho-L-serine. CDP-2,3-bis-(O-geranylgeranyl)-sn-glycerol + L-Serine <=> CMP + 2,3-Bis-(O-geranylgeranyl)-sn-glycero-1-phospho-L-serine (R10255, EC 2.7.8.38). Catalysed by archaetidylserine synthase: pssA (HLASF_1159).
2,3-Bis-(O-geranylgeranyl)-sn-glycerol 1-phosphate <=> 2,3-Bis-(O-phytanyl)-sn-glycerol 1-phosphate. 2,3-Bis-(O-phytanyl)-sn-glycerol 1-phosphate + 8 NAD+ <=> 2,3-Bis-(O-geranylgeranyl)-sn-glycerol 1-phosphate + 8 NADH + 8 H+ (R10325, EC 1.3.1.101). Catalysed by digeranylgeranylglycerophospholipid reductase: HLASF_0746.
2,3-Bis-(O-geranylgeranyl)-sn-glycerol 1-phosphate <=> 2,3-Bis-(O-phytanyl)-sn-glycerol 1-phosphate. 2,3-Bis-(O-phytanyl)-sn-glycerol 1-phosphate + 8 NADP+ <=> 2,3-Bis-(O-geranylgeranyl)-sn-glycerol 1-phosphate + 8 NADPH + 8 H+ (R10326, EC 1.3.1.101). Catalysed by digeranylgeranylglycerophospholipid reductase: HLASF_0746.
2,3-Bis-(O-geranylgeranyl)-sn-glycerol 1-phosphate <=> 2,3-Bis-(O-phytanyl)-sn-glycerol 1-phosphate. 2,3-Bis-(O-phytanyl)-sn-glycerol 1-phosphate + Acceptor <=> 2,3-Bis-(O-geranylgeranyl)-sn-glycerol 1-phosphate + Reduced acceptor (R10331, EC 1.3.7.11). Catalysed by digeranylgeranylglycerophospholipid reductase: HLASF_0746.
Glycerone phosphate <=> sn-Glycerol 1-phosphate. sn-Glycerol 1-phosphate + NADP+ <=> Glycerone phosphate + NADPH + H+ (R05680, EC 1.1.1.261). Catalysed by glycerol-1-phosphate dehydrogenase [NAD(P)+]: egsA.
Pyruvate <=> Phosphoenolpyruvate. ATP + Pyruvate + H2O <=> AMP + Phosphoenolpyruvate + Orthophosphate (R00199, EC 2.7.9.2). Catalysed by pyruvate, water dikinase: ppsA (HLASF_0643).
Pyruvate <=> Phosphoenolpyruvate. ATP + Pyruvate <=> ADP + Phosphoenolpyruvate (R00200, EC 2.7.1.40). Catalysed by pyruvate kinase: pykF (HLASF_0639).
Pyruvate <=> Acetyl-CoA. Pyruvate + CoA + NAD+ <=> Acetyl-CoA + CO2 + NADH + H+ (R00209, EC 1.2.1.104). Catalysed by dihydrolipoyl dehydrogenase: lpdA2.
Pyruvate <=> Acetyl-CoA. 2 Reduced ferredoxin + Acetyl-CoA + CO2 + 2 H+ <=> 2 Oxidized ferredoxin + Pyruvate + CoA (R01196, EC 1.2.7.1, 1.2.7.11). Catalysed by pyruvate ferredoxin oxidoreductase alpha subunit: porA1 (HLASF_0493), korA (HLASF_1469); pyruvate ferredoxin oxidoreductase beta subunit: porB1 (HLASF_0492), korB (HLASF_1470); pyruvate ferredoxin oxidoreductase delta subunit: porD (HLASF_0494); pyruvate ferredoxin oxidoreductase gamma subunit: porG (HLASF_0495); 2-oxoglutarate/2-oxoacid ferredoxin oxidoreductase subunit alpha: porA2 (HLASF_0748); 2-oxoglutarate/2-oxoacid ferredoxin oxidoreductase subunit beta: porB2 (HLASF_0747).
4-Coumarate <=> 4-Hydroxystyrene. 4-Coumarate <=> 4-Hydroxystyrene + CO2 (R02952, EC 4.1.1.102). Catalysed by flavin prenyltransferase: ubiX.
Sinapyl alcohol <=> Syringyl lignin (R03919, EC 1.11.1.21). Catalysed by catalase-peroxidase: katG1 (HLASF_0191).
L-Tyrosine <=> 3-(4-Hydroxyphenyl)pyruvate. L-Tyrosine + 2-Oxoglutarate <=> 3-(4-Hydroxyphenyl)pyruvate + L-Glutamate (R00734, EC 2.6.1.1, 2.6.1.9). Catalysed by aspartate aminotransferase: aspC3, aspC4; histidinol-phosphate aminotransferase: hisC.
L-Tyrosine <=> Tyramine. L-Tyrosine <=> Tyramine + CO2 (R00736, EC 4.1.1.25). Catalysed by tyrosine decarboxylase / aspartate 1-decarboxylase: gadD.
Coniferyl alcohol <=> Guaiacyl lignin (R02596, EC 1.11.1.21). Catalysed by catalase-peroxidase: katG1.
4-Coumaryl alcohol <=> p-Hydroxyphenyl lignin (R04007, EC 1.11.1.21). Catalysed by catalase-peroxidase: katG1.
2-Oxoglutarate <=> Succinyl-CoA. 2 Reduced ferredoxin + Succinyl-CoA + CO2 + 2 H+ <=> 2 Oxidized ferredoxin + 2-Oxoglutarate + CoA (R01197, EC 1.2.7.11, 1.2.7.3). Catalysed by 2-oxoglutarate/2-oxoacid ferredoxin oxidoreductase subunit alpha: porA2; 2-oxoglutarate/2-oxoacid ferredoxin oxidoreductase subunit beta: porB2.
2-Oxoglutarate <=> Succinyl-CoA. 2-Oxoglutarate + CoA + NAD+ <=> Succinyl-CoA + CO2 + NADH + H+ (R08549, EC 1.2.1.105). Catalysed by dihydrolipoyl dehydrogenase: lpdA2.
L-Glutamate <=> L-Glutamyl 5-phosphate. ATP + L-Glutamate <=> ADP + L-Glutamyl 5-phosphate (R00239, EC 2.7.2.11). Catalysed by glutamate 5-kinase: proB (HLASF_1384).
Uroporphyrinogen I <=> Coproporphyrinogen I. Uroporphyrinogen I <=> Coproporphyrinogen I + 4 CO2 (R04972, EC 4.1.1.37). Catalysed by uroporphyrinogen decarboxylase: hemE.
Coproporphyrinogen III <=> Coproporphyrin III. Coproporphyrinogen III + 3 Oxygen <=> Coproporphyrin III + 3 Hydrogen peroxide (R04178, EC 1.3.3.15). Catalysed by protoporphyrinogen/coproporphyrinogen III oxidase: hemY.
3-Phospho-D-glycerate <=> 3-Phospho-D-glyceroyl phosphate. ATP + 3-Phospho-D-glycerate <=> ADP + 3-Phospho-D-glyceroyl phosphate (R01512, EC 2.7.2.3). Catalysed by phosphoglycerate kinase: pgk (HLASF_1630).
3-Phospho-D-glycerate <=> 3-Phosphonooxypyruvate. 3-Phospho-D-glycerate + NAD+ <=> 3-Phosphonooxypyruvate + NADH + H+ (R01513, EC 1.1.1.95). Catalysed by D-3-phosphoglycerate dehydrogenase / 2-oxoglutarate reductase: serA2 (HLASF_2150).
L-Serine <=> Pyruvate. L-Serine <=> Pyruvate + Ammonia (R00220, EC 4.3.1.19). Catalysed by threonine dehydratase: ilvA (HLASF_0234).
L-Serine <=> O-Phospho-L-serine. O-Phospho-L-serine + H2O <=> L-Serine + Orthophosphate (R00582, EC 3.1.3.3). Catalysed by phosphoserine phosphatase: pspH2 (HLASF_2151).
2-(2'-Methylthio)ethylmalic acid <=> 3-(2'-Methylthio)ethylmalic acid (R08620, EC 4.2.1.170). Catalysed by 3-isopropylmalate/(R)-2-methylmalate dehydratase large subunit: leuC1, leuC2.
2-Oxo-5-methylthiopentanoic acid <=> Homomethionine. 2-Oxo-5-methylthiopentanoic acid + L-Amino acid <=> Homomethionine + 2-Oxo acid (R08622, EC 2.6.1.-). Catalysed by branched-chain amino acid aminotransferase: ilvE, pabC.
L-Homocysteine <=> L-Methionine. 5-Methyltetrahydropteroyltri-L-glutamate + L-Homocysteine <=> Tetrahydropteroyltri-L-glutamate + L-Methionine (R04405, EC 2.1.1.14). Catalysed by 5-methyltetrahydropteroyltriglutamate--homocysteine methyltransferase: metE1 (HLASF_1665), metE2 (HLASF_1666).
D-Glycerate <=> 2-Phospho-D-glycerate. D-Glycerate + ATP <=> 2-Phospho-D-glycerate + ADP (R08572, EC 2.7.1.165). Catalysed by glycerate 2-kinase: gckA (HLASF_0663).
2-Phospho-D-glycerate <=> Phosphoenolpyruvate. 2-Phospho-D-glycerate <=> Phosphoenolpyruvate + H2O (R00658, EC 4.2.1.11). Catalysed by enolase 1/2/3: eno (HLASF_1455).
2-Phospho-D-glycerate <=> 3-Phospho-D-glycerate (R01518, EC 5.4.2.12). Catalysed by 2,3-bisphosphoglycerate-independent phosphoglycerate mutase: gpmI (HLASF_1926).
Ammonia <=> Carbamoyl phosphate. ATP + Ammonia + HCO3- <=> ADP + Carbamoyl phosphate + H2O (R00150, EC 2.7.2.2). Catalysed by carbamate kinase: arcC (HLASF_0795).
Ammonia <=> L-Glutamine. L-Glutamine + H2O <=> L-Glutamate + Ammonia (R00256, EC 3.5.1.2, 6.3.5.5). Catalysed by carbamoyl-phosphate synthase large subunit: carB; carbamoyl-phosphate synthase small subunit: carA; phosphoribosylformylglycinamidine synthase subunit PurQ / glutaminase: purQ (HLASF_1955).
L-Proline <=> (S)-1-Pyrroline-5-carboxylate. L-Proline + NAD+ <=> (S)-1-Pyrroline-5-carboxylate + NADH + H+ (R01248, EC 1.5.1.2). Catalysed by pyrroline-5-carboxylate reductase: proC (HLASF_1383).
L-Proline <=> (S)-1-Pyrroline-5-carboxylate. L-Proline + NADP+ <=> (S)-1-Pyrroline-5-carboxylate + NADPH + H+ (R01251, EC 1.5.1.2). Catalysed by pyrroline-5-carboxylate reductase: proC.
L-Proline <=> (S)-1-Pyrroline-5-carboxylate. L-Proline + Quinone <=> (S)-1-Pyrroline-5-carboxylate + Hydroquinone (R01253, EC 1.5.5.2). Catalysed by proline dehydrogenase: putA (HLASF_1814).
Phosphatidylserine <=> Phosphatidylethanolamine. Phosphatidylserine <=> Phosphatidylethanolamine + CO2 (R02055, EC 4.1.1.65). Catalysed by phosphatidylserine decarboxylase: psd (HLASF_2074).
ADP <=> ATP. ATP + NDP <=> ADP + Nucleoside triphosphate (R00331, EC 2.7.4.6). Catalysed by nucleoside-diphosphate kinase: ndk (HLASF_1440).
L-Glutamate 5-semialdehyde <=> L-Glutamyl 5-phosphate. L-Glutamate 5-semialdehyde + Orthophosphate + NADP+ <=> L-Glutamyl 5-phosphate + NADPH + H+ (R03313, EC 1.2.1.41). Catalysed by glutamate-5-semialdehyde dehydrogenase: proA (HLASF_1385).
sn-Glycerol 3-phosphate <=> Glycerone phosphate. sn-Glycerol 3-phosphate + FAD <=> Glycerone phosphate + FADH2 (R00848, EC 1.1.5.3). Catalysed by glycerol-3-phosphate dehydrogenase: glpA (HLASF_1514); glycerol-3-phosphate dehydrogenase subunit B: glpB (HLASF_1515); glycerol-3-phosphate dehydrogenase subunit C: glpC (HLASF_1516).
D-Fructose 1,6-bisphosphate <=> Glycerone phosphate + D-Glyceraldehyde 3-phosphate (R01068, EC 4.1.2.13). Catalysed by fructose-bisphosphate aldolase, class I: fba2 (HLASF_1221); fructose-bisphosphate aldolase / 2-amino-3,7-dideoxy-D-threo-hept-6-ulosonate synthase: fba1 (HLASF_0623).
D-Glyceraldehyde 3-phosphate <=> Glycerone phosphate (R01015, EC 5.3.1.1). Catalysed by triosephosphate isomerase (TIM): tpiA (HLASF_1552).
D-Glyceraldehyde 3-phosphate <=> 3-Phospho-D-glyceroyl phosphate. D-Glyceraldehyde 3-phosphate + Orthophosphate + NAD+ <=> 3-Phospho-D-glyceroyl phosphate + NADH + H+ (R01061, EC 1.2.1.59). Catalysed by glyceraldehyde-3-phosphate dehydrogenase (NAD(P)+) (phosphorylating): gapB (HLASF_0350).
D-Glyceraldehyde 3-phosphate <=> 3-Phospho-D-glyceroyl phosphate. D-Glyceraldehyde 3-phosphate + Orthophosphate + NADP+ <=> 3-Phospho-D-glyceroyl phosphate + NADPH + H+ (R01063, EC 1.2.1.59). Catalysed by glyceraldehyde-3-phosphate dehydrogenase (NAD(P)+) (phosphorylating): gapB.
D-Ribose 5-phosphate <=> 5-Phospho-alpha-D-ribose 1-diphosphate. ATP + D-Ribose 5-phosphate <=> AMP + 5-Phospho-alpha-D-ribose 1-diphosphate (R01049, EC 2.7.6.1). Catalysed by ribose-phosphate pyrophosphokinase: prsA (HLASF_0142).
D-Ribose 5-phosphate <=> D-Ribulose 5-phosphate (R01056, EC 5.3.1.6). Catalysed by ribose 5-phosphate isomerase A: rpiA (HLASF_2076).
D-Fructose 6-phosphate <=> D-Fructose 1,6-bisphosphate. D-Fructose 1,6-bisphosphate + H2O <=> D-Fructose 6-phosphate + Orthophosphate (R00762, EC 3.1.3.11). Catalysed by fructose-1,6-bisphosphatase I: fbp (HLASF_1220).
L-Aspartate 4-semialdehyde + 6-Deoxy-5-ketofructose 1-phosphate <=> 2-Amino-3,7-dideoxy-D-threo-hept-6-ulosonic acid. L-Aspartate 4-semialdehyde + 6-Deoxy-5-ketofructose 1-phosphate <=> 2-Amino-3,7-dideoxy-D-threo-hept-6-ulosonic acid + Hydroxypyruvaldehyde phosphate (R08568, EC 2.2.1.10). Catalysed by fructose-bisphosphate aldolase / 2-amino-3,7-dideoxy-D-threo-hept-6-ulosonate synthase: fba1.
2-Amino-3,7-dideoxy-D-threo-hept-6-ulosonic acid <=> 3-Dehydroquinate. 2-Amino-3,7-dideoxy-D-threo-hept-6-ulosonic acid + H2O + NAD+ <=> 3-Dehydroquinate + Ammonia + NADH + H+ (R08569, EC 1.4.1.24). Catalysed by 3-dehydroquinate synthase II: aroB (HLASF_0625).
2-Oxoadipate <=> Glutaryl-CoA. 2-Oxoadipate + CoA + NAD+ <=> Glutaryl-CoA + CO2 + NADH + H+ (R01933, EC 1.2.1.-). Catalysed by dihydrolipoyl dehydrogenase: lpdA2.
Indole <=> L-Tryptophan. L-Serine + Indole <=> L-Tryptophan + H2O (R00674, EC 4.2.1.20). Catalysed by tryptophan synthase alpha chain: trpA; tryptophan synthase beta chain: trpB1, trpB2.
L-Arginine <=> Agmatine. L-Arginine <=> Agmatine + CO2 (R00566, EC 4.1.1.19). Catalysed by arginine decarboxylase: HLASF_0171.
Agmatine <=> Putrescine. Agmatine + H2O <=> Putrescine + Urea (R01157, EC 3.5.3.11). Catalysed by agmatinase: speB (HLASF_1841).
Propanoyl-CoA <=> (S)-Methylmalonyl-CoA. ATP + Propanoyl-CoA + HCO3- <=> ADP + Orthophosphate + (S)-Methylmalonyl-CoA (R01859, EC 6.4.1.3). Catalysed by acetyl-CoA/propionyl-CoA/long-chain acyl-CoA carboxylase, biotin carboxylase, biotin carboxyl carrier protein: accC; acetyl-CoA/propionyl-CoA carboxylase carboxyl transferase subunit: accD.
Prephenate <=> 3-(4-Hydroxyphenyl)pyruvate. Prephenate + NAD+ <=> 3-(4-Hydroxyphenyl)pyruvate + CO2 + NADH + H+ (R01728, EC 1.3.1.12). Catalysed by prephenate dehydrogenase: tyrA (HLASF_1642).
Isocitrate <=> Oxalosuccinate. Isocitrate + NADP+ <=> Oxalosuccinate + NADPH + H+ (R01899, EC 1.1.1.42). Catalysed by isocitrate dehydrogenase: icd (HLASF_1921).
Oxalosuccinate <=> 2-Oxoglutarate. Oxalosuccinate <=> 2-Oxoglutarate + CO2 (R00268, EC 1.1.1.42). Catalysed by isocitrate dehydrogenase: icd.
(S)-Malate <=> Fumarate. (S)-Malate <=> Fumarate + H2O (R01082, EC 4.2.1.2). Catalysed by fumarate hydratase, class II: fumC (HLASF_1088).
D-Glucose 1-phosphate <=> alpha-D-Glucose 6-phosphate (R00959, EC 5.4.2.2). Catalysed by phosphomannomutase / phosphoglucomutase: pmu1.
alpha-D-Glucose 6-phosphate <=> beta-D-Glucose 6-phosphate (R02739, EC 5.3.1.9). Catalysed by glucose-6-phosphate isomerase: pgi (HLASF_0179).
6-Phospho-D-gluconate <=> D-Ribulose 5-phosphate. 6-Phospho-D-gluconate + NADP+ <=> D-Ribulose 5-phosphate + CO2 + NADPH + H+ (R01528, EC 1.1.1.44). Catalysed by 6-phosphogluconate dehydrogenase: gndA (HLASF_0275).
6-Phospho-D-gluconate <=> D-Ribulose 5-phosphate. 6-Phospho-D-gluconate + NAD+ <=> D-Ribulose 5-phosphate + CO2 + NADH + H+ (R10221, EC 1.1.1.343). Catalysed by 6-phosphogluconate dehydrogenase: gndA.
beta-D-Glucose 6-phosphate <=> D-Glucono-1,5-lactone 6-phosphate. beta-D-Glucose 6-phosphate + NAD+ <=> D-Glucono-1,5-lactone 6-phosphate + NADH + H+ (R10907, EC 1.1.1.388). Catalysed by NAD+ dependent glucose-6-phosphate dehydrogenase: HLASF_0479.
alpha-D-Glucose 6-phosphate <=> beta-D-Fructose 6-phosphate (R02740, EC 5.3.1.9). Catalysed by glucose-6-phosphate isomerase: pgi.
alpha-D-Glucose 6-phosphate <=> D-Fructose 6-phosphate (R13199, EC 5.3.1.9). Catalysed by glucose-6-phosphate isomerase: pgi.
D-Glucose 1-phosphate <=> D-Glucose 6-phosphate (R08639, EC 5.4.2.2). Catalysed by phosphomannomutase / phosphoglucomutase: pmu1.
D-Glucose 6-phosphate <=> D-Fructose 6-phosphate (R00771, EC 5.3.1.9). Catalysed by glucose-6-phosphate isomerase: pgi.
1D-myo-Inositol 3-phosphate <=> myo-Inositol. 1D-myo-Inositol 3-phosphate + H2O <=> myo-Inositol + Orthophosphate (R01187, EC 3.1.3.25). Catalysed by myo-inositol-1(or 4)-monophosphatase: suhB (HLASF_1386).
L-Homoserine <=> O-Succinyl-L-homoserine. Succinyl-CoA + L-Homoserine <=> CoA + O-Succinyl-L-homoserine (R01777, EC 2.3.1.46). Catalysed by homoserine O-acetyltransferase/O-succinyltransferase: metA (HLASF_2152).
Succinate <=> Succinyl-CoA. ATP + Succinate + CoA <=> ADP + Orthophosphate + Succinyl-CoA (R00405, EC 6.2.1.5). Catalysed by succinyl-CoA synthetase alpha subunit: sucD (HLASF_1700); succinyl-CoA synthetase beta subunit: sucC (HLASF_1699).
Succinate <=> Fumarate. Quinone + Succinate <=> Hydroquinone + Fumarate (R02164, EC 1.3.5.1). Catalysed by succinate dehydrogenase flavoprotein subunit: sdhA (HLASF_1579); succinate dehydrogenase iron-sulfur subunit: sdhB (HLASF_1578); succinate dehydrogenase cytochrome b subunit: sdhC (HLASF_1576); succinate dehydrogenase membrane anchor subunit: sdhD (HLASF_1577).
Succinate <=> Succinyl-CoA. Succinyl-CoA + Acetate <=> Acetyl-CoA + Succinate (R10343, EC 2.8.3.18). Catalysed by succinyl-CoA:acetate CoA-transferase: HLASF_2086.
L-Threonine <=> Glycine. L-Threonine <=> Glycine + Acetaldehyde (R00751, EC 4.1.2.48). Catalysed by threonine aldolase: HLASF_2127.
L-Threonine <=> 2-Oxobutanoate. L-Threonine <=> 2-Oxobutanoate + Ammonia (R00996, EC 4.3.1.19). Catalysed by threonine dehydratase: ilvA.
Fe-coproporphyrin III <=> Coproporphyrin III. Fe-coproporphyrin III + 2 H+ <=> Coproporphyrin III + Fe2+ (R11329, EC 4.99.1.9). Catalysed by protoporphyrin/coproporphyrin ferrochelatase: hemH.
AMP <=> ADP. ATP + AMP <=> 2 ADP (R00127, EC 2.7.4.3). Catalysed by adenylate kinase: adk (HLASF_1760); adenylate kinase: HLASF_1549.
IMP <=> 1-(5'-Phosphoribosyl)-5-formamido-4-imidazolecarboxamide. IMP + H2O <=> 1-(5'-Phosphoribosyl)-5-formamido-4-imidazolecarboxamide (R01127, EC 3.5.4.10). Catalysed by IMP cyclohydrolase: purO (HLASF_0010).
IMP <=> Xanthosine 5'-phosphate. IMP + NAD+ + H2O <=> Xanthosine 5'-phosphate + NADH + H+ (R01130, EC 1.1.1.205). Catalysed by IMP dehydrogenase: guaB (HLASF_1567).
Xanthosine 5'-phosphate <=> Xanthosine. Xanthosine 5'-phosphate + H2O <=> Xanthosine + Orthophosphate (R02719, EC 3.1.3.5). Catalysed by 5'/3'-nucleotidase: surE2 (HLASF_1644).
N-Acetylornithine <=> L-Ornithine. N-Acetylornithine + H2O <=> Acetate + L-Ornithine (R00669, EC 3.5.1.16). Catalysed by acetylornithine deacetylase: argE1 (HLASF_0387).
Ethanol <=> Acetaldehyde. Ethanol + NAD+ <=> Acetaldehyde + NADH + H+ (R00754, EC 1.1.1.1). Catalysed by alcohol dehydrogenase, propanol-preferring: HLASF_1722.
5-Phosphoribosylamine <=> 5-Phospho-alpha-D-ribose 1-diphosphate. 5-Phosphoribosylamine + Diphosphate + L-Glutamate <=> L-Glutamine + 5-Phospho-alpha-D-ribose 1-diphosphate + H2O (R01072, EC 2.4.2.14). Catalysed by amidophosphoribosyltransferase: HLASF_1419.
L-Leucine <=> 4-Methyl-2-oxopentanoate. L-Leucine + 2-Oxoglutarate <=> 4-Methyl-2-oxopentanoate + L-Glutamate (R01090, EC 2.6.1.42). Catalysed by branched-chain amino acid aminotransferase: ilvE, pabC.
(S)-3-Hydroxybutanoyl-CoA <=> Crotonoyl-CoA. (S)-3-Hydroxybutanoyl-CoA <=> Crotonoyl-CoA + H2O (R03026, EC 4.2.1.150). Catalysed by short-chain-enoyl-CoA hydratase: hbd2 (HLASF_0729).
5-Phosphoribosylamine <=> 5'-Phosphoribosylglycinamide. ATP + 5-Phosphoribosylamine + Glycine <=> ADP + Orthophosphate + 5'-Phosphoribosylglycinamide (R04144, EC 6.3.4.13). Catalysed by phosphoribosylamine---glycine ligase: purD (HLASF_1582).
5'-Phosphoribosylglycinamide <=> 5'-Phosphoribosyl-N-formylglycinamide. 10-Formyltetrahydrofolate + 5'-Phosphoribosylglycinamide <=> Tetrahydrofolate + 5'-Phosphoribosyl-N-formylglycinamide (R04325, EC 2.1.2.2). Catalysed by phosphoribosylglycinamide/phosphoribosylaminoimidazolecarboxamide formyltransferase: purT (HLASF_0711).
5'-Phosphoribosyl-N-formylglycinamide <=> 2-(Formamido)-N1-(5'-phosphoribosyl)acetamidine. ATP + 5'-Phosphoribosyl-N-formylglycinamide + L-Glutamine + H2O <=> ADP + Orthophosphate + 2-(Formamido)-N1-(5'-phosphoribosyl)acetamidine + L-Glutamate (R04463, EC 6.3.5.3). Catalysed by phosphoribosylformylglycinamidine synthase subunit PurS: purS (HLASF_1954); phosphoribosylformylglycinamidine synthase subunit PurQ / glutaminase: purQ; phosphoribosylformylglycinamidine synthase subunit PurL: HLASF_1319.
2-(Formamido)-N1-(5'-phosphoribosyl)acetamidine <=> Aminoimidazole ribotide. ATP + 2-(Formamido)-N1-(5'-phosphoribosyl)acetamidine <=> ADP + Orthophosphate + Aminoimidazole ribotide (R04208, EC 6.3.3.1). Catalysed by phosphoribosylformylglycinamidine cyclo-ligase: purM (HLASF_1511).
Aminoimidazole ribotide <=> 5-Carboxyamino-1-(5-phospho-D-ribosyl)imidazole. ATP + Aminoimidazole ribotide + HCO3- <=> ADP + Orthophosphate + 5-Carboxyamino-1-(5-phospho-D-ribosyl)imidazole (R07404, EC 6.3.4.18). Catalysed by 5-(carboxyamino)imidazole ribonucleotide synthase: HLASF_1237.
5-Carboxyamino-1-(5-phospho-D-ribosyl)imidazole <=> 1-(5-Phospho-D-ribosyl)-5-amino-4-imidazolecarboxylate (R07405, EC 5.4.99.18). Catalysed by 5-(carboxyamino)imidazole ribonucleotide mutase: HLASF_1236.
1-(5-Phospho-D-ribosyl)-5-amino-4-imidazolecarboxylate <=> 1-(5'-Phosphoribosyl)-5-amino-4-(N-succinocarboxamide)-imidazole. ATP + 1-(5-Phospho-D-ribosyl)-5-amino-4-imidazolecarboxylate + L-Aspartate <=> ADP + Orthophosphate + 1-(5'-Phosphoribosyl)-5-amino-4-(N-succinocarboxamide)-imidazole (R04591, EC 6.3.2.6). Catalysed by phosphoribosylaminoimidazole-succinocarboxamide synthase: purC (HLASF_1953).
1-(5'-Phosphoribosyl)-5-amino-4-(N-succinocarboxamide)-imidazole <=> 1-(5'-Phosphoribosyl)-5-amino-4-imidazolecarboxamide. 1-(5'-Phosphoribosyl)-5-amino-4-(N-succinocarboxamide)-imidazole <=> Fumarate + 1-(5'-Phosphoribosyl)-5-amino-4-imidazolecarboxamide (R04559, EC 4.3.2.2). Catalysed by adenylosuccinate lyase: purB (HLASF_0712).
1-(5'-Phosphoribosyl)-5-amino-4-imidazolecarboxamide <=> 1-(5'-Phosphoribosyl)-5-formamido-4-imidazolecarboxamide. 10-Formyltetrahydrofolate + 1-(5'-Phosphoribosyl)-5-amino-4-imidazolecarboxamide <=> Tetrahydrofolate + 1-(5'-Phosphoribosyl)-5-formamido-4-imidazolecarboxamide (R04560, EC 2.1.2.3). Catalysed by phosphoribosylglycinamide/phosphoribosylaminoimidazolecarboxamide formyltransferase: purT.
Very-long-chain acyl-CoA <=> Very-long-chain alpha-carboxyacyl-CoA. ATP + Very-long-chain acyl-CoA + HCO3- <=> ADP + Orthophosphate + Very-long-chain alpha-carboxyacyl-CoA (R13256, EC 6.4.1.-). Catalysed by acetyl-CoA/propionyl-CoA/long-chain acyl-CoA carboxylase, biotin carboxylase, biotin carboxyl carrier protein: accC.
UDP-glucose <=> D-Glucose 1-phosphate. UTP + D-Glucose 1-phosphate <=> Diphosphate + UDP-glucose (R00289, EC 2.7.7.9). Catalysed by UTP--glucose-1-phosphate uridylyltransferase: galU (HLASF_0942).
Prephytoene diphosphate <=> all-trans-Phytoene + Diphosphate (R07270, EC 2.5.1.32). Catalysed by 15-cis-phytoene synthase: crtB.
Enzyme N6-(dihydrolipoyl)lysine + NAD+ <=> Enzyme N6-(lipoyl)lysine + NADH + H+ (R07618, EC 1.8.1.4). Catalysed by dihydrolipoyl dehydrogenase: lpdA2.

## Other genes on the map
argB (HLASF_2139): acetylglutamate kinase [K05828; EC 2.7.2.17, 2.7.2.19]
argC (HLASF_2138): N-acetyl-gamma-glutamyl-phosphate reductase [K05829; EC 1.2.1.103, 1.2.1.106]
argD (HLASF_2140): acetylornithine aminotransferase [K05830; EC 2.6.1.118, 2.6.1.124]

## Modules complete in this genome
Valine/isoleucine biosynthesis, pyruvate => valine / 2-oxobutanoate => isoleucine (M00019)
Cysteine biosynthesis, serine => cysteine (M00021)
Tryptophan biosynthesis, chorismate => tryptophan (M00023)
C10-C20 isoprenoid biosynthesis, bacteria (M00364)
C10-C20 isoprenoid biosynthesis, archaea (M00365)
Glyoxylate cycle (M00012)
Threonine biosynthesis, aspartate => homoserine => threonine (M00018)
Leucine biosynthesis, 2-oxoisovalerate => 2-oxoisocaproate (M00432)
C5 isoprenoid biosynthesis, mevalonate pathway, archaea (M00849)
Bacterioruberin biosynthesis, archaea, lycopene => bacterioruberin (M01041)

## Related pathways
Glycolysis / Gluconeogenesis; Citrate cycle (TCA cycle); Pentose phosphate pathway; Ascorbate and aldarate metabolism; Steroid biosynthesis; Ubiquinone and other terpenoid-quinone biosynthesis; Arginine biosynthesis; Purine metabolism; Alanine, aspartate and glutamate metabolism; Glycine, serine and threonine metabolism; Monobactam biosynthesis; Cysteine and methionine metabolism; Valine, leucine and isoleucine degradation; Valine, leucine and isoleucine biosynthesis; Lysine biosynthesis; Carbapenem biosynthesis; Histidine metabolism; Tryptophan metabolism; Phenylalanine, tyrosine and tryptophan biosynthesis; Novobiocin biosynthesis; Starch and sucrose metabolism; Streptomycin biosynthesis; Polyketide sugar unit biosynthesis; Acarbose and validamycin biosynthesis; Glycerophospholipid metabolism; Glyoxylate and dicarboxylate metabolism; Butanoate metabolism; Riboflavin metabolism; Pantothenate and CoA biosynthesis; Porphyrin metabolism; Terpenoid backbone biosynthesis; Carotenoid biosynthesis; Sesquiterpenoid and triterpenoid biosynthesis; Biosynthesis of various plant secondary metabolites
